One subsystem of 2702.172 (emmamglass/Gardnerella_Pangenome), a genome-scale metabolic model of Gardnerella vaginalis: 4 reactions and 1 gene.
The model file names no subsystems; reactions are grouped by the subsystem or pathway that their identifiers have in BiGG, VMH, KEGG or MetaCyc, so a group may be only a fragment of its pathway.
Identifiers like lmoi:VV02_08280 are KEGG genes, often of other species, which seem to stand in for this genome's matching genes.

reaction | equation | compartment | EC | gene rule | PMID
4-isopropenyl-7-methyloxepan-2-one lactonohydrolase | (4S,7R)-4-Isopropenyl-7-methyl-2-oxo-oxepanone + H2O -> (3S)-6-Hydroxy-3-isopropenyl-heptanoate + H+ | cytosol | 3.1.1.83 | lmoi:VV02_08280 | -
Monoterpene Epsilon-Lactone Hydrolase | (3S,6S)-6-Isopropenyl-3-methyl-2-oxo-oxepanone -> (5S)-6-Hydroxy-5-isopropenyl-2-methylhexanoate | cytosol | 3.1.1.83 | lmoi:VV02_08280 | -
Monoterpene Epsilon-Lactone Hydrolase | (4R,7R)-4-Isopropenyl-7-methyl-2-oxo-oxepanone -> (3R)-6-Hydroxy-3-isopropenyl-heptanoate | cytosol | 3.1.1.83 | lmoi:VV02_08280 | -
Isopropenylmethyloxepan-2-One Lactonohydrolase | (3S,6R)-6-Isopropenyl-3-methyl-2-oxo-oxepanone -> (5R)-6-Hydroxy-5-isopropenyl-2-methylhexanoate | cytosol | 3.1.1.83 | lmoi:VV02_08280 | -

Subsystem: Limonene and pinene degradation